GSMN_TB (opencobra/m_model_collection): Reactions with no subsystem (part 2 of 4)
Organism: Mycobacterium tuberculosis H37Rv
797 reactions and 726 genes.

277. R271
   3DDAH7P -> PI + DQT  (cytosol)
   Genes: aroB [Rv2538c]

278. R272
   DQT -> DHSK  (cytosol)
   Genes: aroD [Rv2537c]

279. R273
   NADPH + DHSK -> SME + NADP  (cytosol)
   Genes: aroE [Rv2552c]

280. R274
   SME + ATP -> ADP + SME3P  (cytosol)
   Genes: aroK [Rv2539c]

281. R275
   PEP + SME3P -> PI + 3PSME  (cytosol)
   Genes: aroA [Rv3227]

282. R276
   3PSME -> PI + CHOR  (cytosol)
   Genes: aroF [Rv2540c]

283. R277
   GLN + CHOR -> PYR + GLU + AN  (cytosol)
   Genes: trpE [Rv1609]

284. R479
   5 GLU + 5 ATP + F420-0 -> F420  (cytosol)
   Genes: fbiA [Rv3261] and Rv3263

285. R87
   G6P + NADP + 0.001 F420 -> D6PGL + NADPH  (cytosol)
   Genes: zwf2 [Rv1447c] or zwf1 [Rv1121]

286. R88
   D6PGL -> D6PGC  (cytosol)
   Genes: devB [Rv1445c]

287. R89
   D6PGC + NADP -> CO2 + NADPH + RL5P  (cytosol)
   Genes: gnd2 [Rv1122] or gnd1 [Rv1844c]

288. R90
   RL5P <-> X5P  (cytosol)
   Genes: rpe [Rv1408]

289. R385
   RL5P -> DB4P + FOR  (cytosol)
   Genes: ribA1 [Rv1940]

290. R386
   DB4P + A6RP -> PI + D8RL  (cytosol)
   Genes: ribH [Rv1416]

291. R387
   2 D8RL -> RIBFLAV + A6RP  (cytosol)
   Genes: ribC [Rv1412]

292. R477
   4HPP + A6RP -> NH3 + FO  (cytosol)
   Genes: fbiC [Rv1173]

293. R478
   LPPG + FO -> GMP + F420-0  (cytosol)
   Genes: fbiA [Rv3261] and fbiB [Rv3262]

294. R328
   GMP + dATP <-> GDP + dADP  (cytosol)
   Genes: gmk [Rv1389]

295. R354
   ATP + dADP <-> ADP + dATP  (cytosol)
   Genes: ndkA [Rv2445c]

296. R357
   GMP + ATP <-> ADP + GDP  (cytosol)
   Genes: gmk [Rv1389]

297. R388
   RIBFLAV + ATP -> ADP + FMN  (cytosol)
   Genes: ribF [Rv2786c]

298. R389
   ATP + FMN -> PPi + FAD  (cytosol)
   Genes: ribF [Rv2786c]

299. R32
   FOR + NAD -> CO2 + NADH  (cytosol)
   Genes: fdhF [Rv2900c]

300. R712
   GLN + F6P <-> GLU + GA6P  (cytosol)
   Genes: glmS [Rv3436c]

301. R714
   GA6P <-> NH3 + F6P  (cytosol)
   Genes: unknown gene

302. R715
   GA1P <-> GA6P  (cytosol)
   Genes: pgmA [Rv3068c]

303. R713
   GLU -> DGLU  (cytosol)
   Genes: murI [Rv1338]

304. R724
   DGLU + UDP_LSQBKTNAM:NGM_RSQBKTALA + ATP -> PI + UDP_LSQBKTNAM:NGM_RSQBKTALAGLU + ADP  (cytosol)
   Genes: murD [Rv2155c]

305. R725
   UDP_LSQBKTNAM:NGM_RSQBKTALAGLU + ATP + MDAPIM -> PI + ADP + UDP_LSQBKTNAM:NGM_RSQBKTAGMDAPIM  (cytosol)
   Genes: murE [Rv2158c]

306. R726
   ATP + ALAALA + UDP_LSQBKTNAM:NGM_RSQBKTAGMDAPIM -> PI + UDP_LSQBKTNAM:NGM_RSQBKTAGMDAPIMAA + ADP  (cytosol)
   Genes: murF [Rv2157c]

307. R727
   UDP_LSQBKTNAM:NGM_RSQBKTAGMDAPIMAA + DPP <-> UMP + LIPID1  (cytosol)
   Genes: murX [Rv2156c]

308. R728
   UDPNAG + LIPID1 -> UDP + LIPID2  (cytosol)
   Genes: murG [Rv2153c]

309. R729
   NH3 + LIPID2 + ATP -> PI + ADP + LIPID2-AMIDATED  (cytosol)
   Genes: unknown gene

310. R730
   LIPID2-AMIDATED -> PEPTIDOGLYCAN + DPP  (cytosol)
   Genes: unknown gene

311. P-L-GLX (P__L__GLX)
   3.4 GLU + 3.4 GLN -> P-L-GLX  (cytosol)
   Genes: glnA1 [Rv2220]

312. R216
   PYR + OBUT -> CO2 + ABUT  (cytosol)
   Genes: ilvX [Rv3509c] or ilvG [Rv1820] or ilvB1 [Rv3003c] or (ilvB2 [Rv3470c] and ilvN [Rv3002c])

313. R217
   NADPH + ABUT -> DIHYDROXYMETHYLPENTANOATE + NADP  (cytosol)
   Genes: ilvC [Rv3001c]

314. R218
   DIHYDROXYMETHYLPENTANOATE -> OXOMETHYLPENTANOATE  (cytosol)
   Genes: ilvD [Rv0189c]

315. R232
   PYR + ASPSA -> DIHYDRODIPICOLINATE  (cytosol)
   Genes: dapA [Rv2753c]

316. R233
   NADPH + 2 DIHYDRODIPICOLINATE + NADH -> 2 TETRAHYDRODIPICOLINATE + NAD + NADP  (cytosol)
   Genes: dapB [Rv2773c]

317. R234
   TETRAHYDRODIPICOLINATE + SUCCOA -> COA + SAOPIM  (cytosol)
   Genes: dapD [Rv1201c]

318. R246
   PYR + NH3 + NADH <-> NAD + ALA  (cytosol)
   Genes: ald [Rv2780]

319. R420
   ALA + PIMELOYL-COA -> CO2 + 8-AMINO7-OXONONANOATE + COA  (cytosol)
   Genes: bioF1 [Rv1569] and bioF2 [Rv0032]

320. R421
   SAM + 8-AMINO7-OXONONANOATE -> SAM-2-OXOBUTANOATE + 7-8-DIAMINONONANOATE  (cytosol)
   Genes: bioA [Rv1568]

321. R423
   CO2 + ATP + 7-8-DIAMINONONANOATE -> ADP + Dethiobiotin  (cytosol)
   Genes: bioD [Rv1570]

322. R424
   SAM + Dethiobiotin + H2S -> BIOT + DA  (cytosol)
   Genes: bioB [Rv1589]

323. R338
   PI + DA <-> AD + DR1P  (cytosol)
   Genes: deoD [Rv3307]

324. R333
   PRPP + AD -> PPi + AMP  (cytosol)
   Genes: apt [Rv2584c]

325. R340
   AD + R1P <-> PI + ADN  (cytosol)
   Genes: deoD [Rv3307]

326. R344
   ADN -> NH3 + INS  (cytosol)
   Genes: add [Rv3313c]

327. R339
   R1P + HYXN <-> PI + INS  (cytosol)
   Genes: deoD [Rv3307]

328. R351b
   ATP + ADN <-> ADP + AMP  (cytosol)
   Genes: adoK [Rv2202c]

329. R337
   DIN + PI <-> HYXN + DR1P  (cytosol)
   Genes: deoD [Rv3307]

330. R338b
   DR1P <-> R5P  (cytosol)
   Genes: pgmA [Rv3068c]

331. R335
   PRPP + HYXN -> PPi + IMP  (cytosol)
   Genes: hpt [Rv3624c]

332. R355
   NAD + IMP -> XMP + NADH  (cytosol)
   Genes: guaB2 [Rv3411c] and guaB3 [Rv3410c] and guaB1 [Rv1843c]

333. R356
   GLN + XMP + ATP -> PPi + GMP + GLU + AMP  (cytosol)
   Genes: guaA [Rv3396c]

334. R345
   DA -> DIN + NH3  (cytosol)
   Genes: add [Rv3313c]

335. R422
   SAM-2-OXOBUTANOATE -> SAM  (cytosol)
   Genes: unknown gene

336. R698
   ALA <-> DALA  (cytosol)
   Genes: alr [Rv3423c]

337. R699
   ATP + 2 DALA -> PI + ALAALA + ADP  (cytosol)
   Genes: ddlA [Rv2981c]

338. R723
   0.7 UDPNGM + ATP + ALA + 0.3 UDPNAM <-> PI + UDP_LSQBKTNAM:NGM_RSQBKTALA + ADP  (cytosol)
   Genes: murC [Rv2152c]

339. R678
   PYR + G3P -> CO2 + DX5P  (cytosol)
   Genes: dxs2 [Rv3379c] or dxs1 [Rv2682c]

340. R470
   DX5P + TS-COSH-TYR -> HEMT + TS-PROTEIN  (cytosol)
   Genes: thiG [Rv0417]

341. R471
   HEMT + ATP -> MPET + ADP  (cytosol)
   Genes: unknown gene

342. R466
   TS-PROTEIN -> TS-COSH-TYR  (cytosol)
   Genes: unknown gene

343. R679
   DX5P + NADPH -> NADP + MDE4P  (cytosol)
   Genes: dxr [Rv2870c]

344. R680
   CTP + MDE4P -> PPi + CDPMDE  (cytosol)
   Genes: ispD [Rv3582c]

345. R681
   ATP + CDPMDE -> ADP + 2PCDPMDE  (cytosol)
   Genes: ispE [Rv1011]

346. R682
   2PCDPMDE -> CMP + MDECPP  (cytosol)
   Genes: ispF [Rv3581c]

347. R683
   NADH + MDECPP -> HMB4PP + NAD  (cytosol)
   Genes: gcpE [Rv2868c]

348. R684
   HMB4PP + NADH -> IPP + NAD  (cytosol)
   Genes: Rv3382c or lytB2 [Rv1110]

349. R685
   IPP <-> DMPP  (cytosol)
   Genes: idi [Rv1745c]

350. R686
   IPP + DMPP -> PPi + GPP  (cytosol)
   Genes: idsA1 [Rv3398c] or idsB [Rv3383c] or idsA2 [Rv2173]

351. R687
   IPP + GPP -> PPi + FPP  (cytosol)
   Genes: Rv1086

352. R688
   IPP + FPP -> GGPP + PPi  (cytosol)
   Genes: idsA1 [Rv3398c]

353. R689
   GGPP + IPP -> PPi + PPPP  (cytosol)
   Genes: idsA1 [Rv3398c]

354. R690
   IPP + PPPP -> PPi + HPPP  (cytosol)
   Genes: unknown gene

355. R691
   IPP + HPPP -> PPi + HEPPP  (cytosol)
   Genes: grcC1 [Rv0562]

356. R692
   IPP + HEPPP -> PPi + OPP  (cytosol)
   Genes: unknown gene

357. R693
   IPP + OPP -> PPi + NPP  (cytosol)
   Genes: unknown gene

358. R417
   NPP + DHN -> PPi + CO2 + DMK  (cytosol)
   Genes: menA [Rv0534c]

359. R418
   DMK + SAM -> SAH + MKH2  (cytosol)
   Genes: unknown gene

360. R694
   7 IPP + FPP -> DPP  (cytosol)
   Genes: Rv2361c

361. R282
   CHOR <-> PHEN  (cytosol)
   Genes: Rv1885c or Rv0948c

362. R283
   PHEN -> CO2 + PHPYR  (cytosol)
   Genes: pheA [Rv3838c]

363. R285
   NAD + PHEN -> CO2 + 4HPP + NADH  (cytosol)
   Genes: tyrA [Rv3754]

364. R403
   GLN + CHOR -> GLU + ADCHOR  (cytosol)
   Genes: trpG [Rv0013]

365. R404
   ADCHOR -> PABA + PYR  (cytosol)
   Genes: Rv0812

366. R405
   PABA + AHHMD -> PPi + DHPT  (cytosol)
   Genes: folP1 [Rv3608c] or folP2 [Rv1207]

367. R406
   PABA + AHHMP -> DHPT  (cytosol)
   Genes: folP1 [Rv3608c] or folP2 [Rv1207]

368. R412
   CHOR <-> ICHOR  (cytosol)
   Genes: entC [Rv3215] or mbtI [Rv2386c]

369. R485
   ICHOR -> PYR + SAL  (cytosol)
   Genes: unknown gene

370. R487
   MBT-HOLO + ATP + SAL -> PPi + MBTA-SAL + AMP  (cytosol)
   Genes: mbtA [Rv2384]

371. R492
   MBTF-LYS + MBTA-SAL + MBTB-SER + MBTE-LYS + MBTCD-HBA -> 5 MBT-HOLO + MBT  (cytosol)
   Genes: unknown gene

372. R488
   MBT-HOLO + SER + ATP -> PPi + MBTB-SER + AMP  (cytosol)
   Genes: mbtB [Rv2383c]

373. R489
   MBT-HOLO + ATP + LYS -> PPi + MBTE-LYS + AMP  (cytosol)
   Genes: mbtE [Rv2380c]

374. R490
   MBT-HOLO + ATP + LYS -> MBTF-LYS + PPi + AMP  (cytosol)
   Genes: mbtE [Rv2380c]

375. R491
   ACCOA + MALCOA + MBT-HOLO -> 2 COA + MBTCD-HBA  (cytosol)
   Genes: mbtC [Rv2382c] and mbtD [Rv2381c]

376. R493
   2 ACCOA + 2 NADPH + MBT -> MBTSEC + 2 NADP + 2 COA  (cytosol)
   Genes: unknown gene

377. R923
   0.001 MBTWALL + ATP + 0.001 MBTSEC -> PI + FE3 + ADP  (cytosol)
   Genes: unknown gene

378. R124
   NADPH + FE3 <-> FE2 + NADP  (cytosol)
   Genes: fprA [Rv3106]

379. R411
   FE2 + CYS -> FERO + ALA  (cytosol)
   Genes: iscS [Rv3025c] or csd [Rv1464]

380. R112
   H2SO3 + 6 FERO <-> 6 FERI + H2S  (cytosol)
   Genes: sirA [Rv2391]

381. R133
   2 FERO + NADP <-> 2 FERI + NADPH  (cytosol)
   Genes: fprA [Rv3106] or fprB [Rv0886]

382. R254
   OAHSER + H2S -> AC + HCYS  (cytosol)
   Genes: metB [Rv1079]

383. R257
   HCYS + SER -> LLCT  (cytosol)
   Genes: cbs [Rv1077]

384. R258
   LLCT -> OBUT + NH3 + CYS  (cytosol)
   Genes: metB [Rv1079]

385. R181
   OBUT + NH3 + CYS -> LLCT  (cytosol)
   Genes: metB [Rv1079]

386. R189
   CYS -> PYR + H2S + NH3  (cytosol)
   Genes: csd [Rv1464]

387. R255
   OSLHSER + H2S -> HCYS + SUCC  (cytosol)
   Genes: metB [Rv1079]

388. R904
   SUCC -> CIT  (cytosol)
   Genes: unknown gene

389. R66
   CIT -> AC + OA  (cytosol)
   Genes: Rv3075c

390. R905
   SUCC -> FUM  (cytosol)
   Genes: unknown gene

391. R427c
   2 H2S + 2 SAM + APO-LIPO -> LIPO + 2 DA + 2 MET  (cytosol)
   Genes: lipA [Rv2218]

392. R240
   OSLHSER + CYS -> LLCT + SUCC  (cytosol)
   Genes: metB [Rv1079]

393. R394
   CTP + 4PPNTO + CYS -> PPi + 4PPNCYS + CMP  (cytosol)
   Genes: dfp [Rv1391]

394. R395
   4PPNCYS -> CO2 + 4PPNTE  (cytosol)
   Genes: dfp [Rv1391]

395. R396
   4PPNTE + ATP -> PPi + DPCOA  (cytosol)
   Genes: kdtB [Rv2965c]

396. R397
   DPCOA + ATP -> ADP + COA  (cytosol)
   Genes: coaE [Rv1631]

397. R460
   MOAD-COOH + ATP + CYS -> PPi + SER + MOAD-COSH + AMP  (cytosol)
   Genes: moeB1 [Rv3206c] and iscS [Rv3025c]

398. R462
   PRECURSOR-Z + MOAD-COSH -> MOAD-COOH + MOLYBDOPTERIN  (cytosol)
   Genes: (moaE1 [Rv3119] or moaE2 [Rv0866]) and Rv3322c

399. R463
   MOLYBDOPTERIN + MO2 -> MOLYBDENUM  (cytosol)
   Genes: moeA1 [Rv0994] or Rv0438

400. R464
   MOLYBDENUM + GTP -> PPi + MOLYBDOPTERIN-GDP  (cytosol)
   Genes: mobA [Rv2453c]

401. R188
   SER -> PYR + NH3  (cytosol)
   Genes: sdaA [Rv0069c]

402. R589
   CDPDG + SER <-> CMP + PS  (cytosol)
   Genes: pssA [Rv0436c]

403. PE
   1.23 PS -> 1.23 CO2 + PE  (cytosol)
   Genes: psd [Rv0437c]

404. R482
   NG-INS + ATP + CYS -> PPi + CYS-NG-INS + AMP  (cytosol)
   Genes: Rv2130

405. R483
   ACCOA + CYS-NG-INS -> MYCOTHIOL + COA  (cytosol)
   Genes: mshD [Rv0819]

406. R484
   ELECTROPHILE-X + MYCOTHIOL -> H2X + MYCOTHIOL-S-CONJUGATE  (cytosol)
   Genes: unknown gene

407. R484b
   MYCOTHIOL-S-CONJUGATE -> 0.999 NG-INS + N-ACETYL-S-CONJUGATE  (cytosol)
   Genes: mca [Rv1082]

408. R183
   PI + OBUT + O2 -> CO2 + PROPIONYLP  (cytosol)
   Genes: unknown gene

409. R494
   9 ACCOA + 18 NADPH + MBT -> MBTWALL + 18 NADP + 9 COA  (cytosol)
   Genes: unknown gene

410. R650
   CHOR -> PYR + HBA  (cytosol)
   Genes: Rv2949c

411. R655
   8 MALCOA + HBA + ATP + 16 NADPH -> PPi + 9 CO2 + PHPAA-COA + 7 COA + AMP  (cytosol)
   Genes: pks15 [Rv2947c] and pks1 [Rv2946c]

412. R656
   3 MALCOA + PHPAA-COA + 2 SMMALONYLCOA -> 5 CO2 + 5 COA + PHENOLPHTHIODIOLONE-A  (cytosol)
   Genes: ppsA [Rv2931] and ppsB [Rv2932] and ppsC [Rv2933] and ppsD [Rv2934] and ppsE [Rv2935] and fadD26 [Rv2930] and fadD28 [Rv2941] and pks7 [Rv1661]

413. R657
   NADPH + PHENOLPHTHIODIOLONE-A -> NADP + PPTT  (cytosol)
   Genes: Rv2951c

414. R658
   SAM + PPTT -> SAH + PPTC  (cytosol)
   Genes: Rv2952

415. R659
   2 MYCOCEROSOYL-MAS + PPTC -> 2 MAS + PHDIM-CYTO  (cytosol)
   Genes: papA5 [Rv2939]

416. R644
   MAS + 0.25 EICOSANOYL-ACP + 0.25 TETRACOSANOYL-ACP + 0.25 OCTACOSANOYL-ACP + 0.25 DOCOSANOYL-ACP -> ACP + ACYL-MAS  (cytosol)
   Genes: fadD28 [Rv2941]

417. R618
   ACP + MALCOA -> MALACP + COA  (cytosol)
   Genes: (fabD [Rv2243] or fabD2 [Rv0649]) and acpM [Rv2244]

418. R497b
   8 NADPH + 4 MALACP + ACACP -> 4 ACP + 8 NADP + OCTANOYL-ACP + 4 CO2  (cytosol)
   Genes: fas [Rv2524c]

419. R619
   ACP + SMMALONYLCOA -> COA + RMMALONYLACP  (cytosol)
   Genes: (fabD [Rv2243] or fabD2 [Rv0649]) and acpM [Rv2244]

420. R672
   6 NADPH + OCTADECANOYL-COA + 3 RMMALONYLACP -> 3 CO2 + MYCOLIPANOIC-ACP + 6 NADP + COA + 2 ACP  (cytosol)
   Genes: pks3 [Rv1180] and pks4 [Rv1181]

421. R673
   5 NADPH + OCTADECANOYL-COA + 3 RMMALONYLACP -> 2 ACP + 3 CO2 + 5 NADP + COA + MYCOLIPENOYL-ACP  (cytosol)
   Genes: pks3 [Rv1180] and papA3 [Rv1182]

422. DAT
   0.69 TRE6P + 1.38 MYCOLIPENOYL-ACP -> 1.38 ACP + DIACYLTREHALOSE  (cytosol)
   Genes: unknown gene

423. R674
   4 NADPH + OCTADECANOYL-COA + 3 RMMALONYLACP -> 2 ACP + MYCOLIPDIENOYL-ACP + 4 NADP + COA + 3 CO2  (cytosol)
   Genes: pks3 [Rv1180] and mmpL10 [Rv1183]

424. R427b
   OCTANOYL-ACP -> ACP + APO-LIPO  (cytosol)
   Genes: lipB [Rv2217]

425. R498
   12 NADPH + 6 MALACP + ACACP -> 6 ACP + 6 CO2 + 12 NADP + TETRADECANOYL-ACP  (cytosol)
   Genes: fas [Rv2524c]

426. R499
   14 NADPH + 7 MALACP + ACACP -> 7 ACP + HEXADECANOYL-ACP + 14 NADP + 7 CO2  (cytosol)
   Genes: fas [Rv2524c]

427. R594
   HEXADECANOYL-ACP + GL3P -> ACP + A160GL3P  (cytosol)
   Genes: plsB2 [Rv2482c]

428. R595
   A160GL3P + TUBERCULOSTEROYL-ACP -> ACP + PA-TBA  (cytosol)
   Genes: plsC [Rv2483c] or Rv2182c

429. R596
   CTP + PA-TBA -> PPi + CDPDAG-TBA  (cytosol)
   Genes: cdsA [Rv2881c]

430. R597
   MI + CDPDAG-TBA -> CMP + PI-TBA  (cytosol)
   Genes: pgsA1 [Rv2612c]

431. R598
   GDPMAN + PI-TBA -> GDP + AC1PIM1  (cytosol)
   Genes: pimA [Rv2610c]

432. R602
   GDPMAN + AC1PIM1 -> AC1PIM2 + GDP  (cytosol)
   Genes: mgtA [Rv0557]

433. R606
   AC1PIM2 + GDPMAN -> AC1PIM3 + GDP  (cytosol)
   Genes: unknown gene

434. R649
   2 NADPH + SMMALONYLCOA + HEXADECANOYL-ACP -> CO2 + COA + 2 NADP + TUBERCULOSTEROYL-ACP  (cytosol)
   Genes: mas [Rv2940c]

435. R500
   13 NADPH + 7 MALACP + ACACP -> 7 ACP + 9-HEXADECENOYL-ACP + 13 NADP + 7 CO2  (cytosol)
   Genes: fas [Rv2524c]

436. R501
   16 NADPH + 8 MALACP + ACACP -> 8 ACP + 8 CO2 + 16 NADP + OCTADECANOYL-ACP  (cytosol)
   Genes: fas [Rv2524c]

437. R502
   15 NADPH + 8 MALACP + ACACP -> 8 ACP + 8 CO2 + 15 NADP + 9-OCTADECENOYL-ACP  (cytosol)
   Genes: fas [Rv2524c]

438. R503
   18 NADPH + 9 MALACP + ACACP -> 9 ACP + EICOSANOYL-ACP + 18 NADP + 9 CO2  (cytosol)
   Genes: fas [Rv2524c]

439. R504
   20 NADPH + 10 MALACP + ACACP -> 10 ACP + 20 NADP + DOCOSANOYL-ACP + 10 CO2  (cytosol)
   Genes: fas [Rv2524c]

440. R505
   22 NADPH + 11 MALACP + ACACP -> 11 ACP + TETRACOSANOYL-ACP + 22 NADP + 11 CO2  (cytosol)
   Genes: fas [Rv2524c]

441. R506
   24 NADPH + 12 MALACP + ACACP -> 12 ACP + 12 CO2 + 24 NADP + HEXACOSANOYL-ACP  (cytosol)
   Genes: fas [Rv2524c]

442. R507
   26 NADPH + 13 MALACP + ACACP -> OCTACOSANOYL-ACP + 13 ACP + 26 NADP + 13 CO2  (cytosol)
   Genes: fas [Rv2524c]

443. R535
   2 NADPH + MALACP + PENTADECANOYL-ACP -> ACP + CO2 + 2 NADP + HEPTADECANOYL-ACP  (cytosol)
   Genes: fas [Rv2524c]

444. R536
   2 NADPH + HEPTADECANOYL-ACP + MALACP -> ACP + 2 NADP + NONADECANOYL-ACP + CO2  (cytosol)
   Genes: fas [Rv2524c]

445. R620
   EICOSANOYL-COA + MALACP -> CO2 + COA + BETA-KETO-C22-ACYL-ACP  (cytosol)
   Genes: fabH [Rv0533c]

446. R621
   BETA-KETO-C22-ACYL-ACP + NADPH -> NADP + D-3-HYDROXY-C22-ACYL-ACP  (cytosol)
   Genes: fabG1 [Rv1483] or fabG2 [Rv1350] or fabG3 [Rv2002] or fabG4 [Rv0242c] or Rv2766c

447. R622
   D-3-HYDROXY-C22-ACYL-ACP -> TRANS-DELTA-2-ENOYL-C22-ACYL-ACP  (cytosol)
   Genes: fcoT [Rv0098] or htdZ [Rv0130]

448. R623
   TRANS-DELTA-2-ENOYL-C22-ACYL-ACP -> CIS-DELTA-3-ENOYL-C22-ACYL-ACP  (cytosol)
   Genes: Rv1142 or echA11 [Rv1141c]

449. R624
   10 NADPH + CIS-DELTA-3-ENOYL-C22-ACYL-ACP + 5 MALACP -> CIS-DELTA-13-ENOYL-C32-ACYL-ACP + 5 ACP + 10 NADP + 5 CO2  (cytosol)
   Genes: (kasA [Rv2245] or kasB [Rv2246]) and (fabG1 [Rv1483] or fabG2 [Rv1350] or fabG3 [Rv2002] or fabG4 [Rv0242c] or Rv2766c) and (fcoT [Rv0098] or htdZ [Rv0130]) and inhA [Rv1484]

450. R625
   CIS-DELTA-13-ENOYL-C32-ACYL-ACP + NADPH + MALACP -> CIS-DELTA-2-3,15-ENOYL-C34-ACYL-ACP + CO2 + NADP + ACP  (cytosol)
   Genes: (kasA [Rv2245] or kasB [Rv2246]) and (fabG1 [Rv1483] or fabG2 [Rv1350] or fabG3 [Rv2002] or fabG4 [Rv0242c] or Rv2766c) and (fcoT [Rv0098] or htdZ [Rv0130]) and (echA10 [Rv1142c] or echA11 [Rv1141c])

451. R626
   CIS-DELTA-2-3,15-ENOYL-C34-ACYL-ACP + 16 NADPH + 8 MALACP -> 8 ACP + 8 CO2 + 16 NADP + CIS-DELTA-2-19,31-ENOYL-C50-ACYL-ACP  (cytosol)
   Genes: (kasA [Rv2245] or kasB [Rv2246]) and (fabG1 [Rv1483] or fabG2 [Rv1350] or fabG3 [Rv2002] or fabG4 [Rv0242c] or Rv2766c) and (fcoT [Rv0098] or htdZ [Rv0130]) and inhA [Rv1484]

452. R627
   2 SAM + 2 NADP + CIS-DELTA-2-19,31-ENOYL-C50-ACYL-ACP -> CYCLOPROPYL-MEROACYL-ACP + 2 SAH + 2 NADPH  (cytosol)
   Genes: mmaA3 [Rv0643c] and cmaA2 [Rv0503c]

453. R637
   0.05 CIS-KETO-MEROACYL-ACP + 0.05 CIS-METHOXY-MEROACYL-ACP + 0.8 CYCLOPROPYL-MEROACYL-ACP + ATP + 0.05 TRANS-KETO-MEROACYL-ACP + 0.05 TRANS-METHOXY-MEROACYL-ACP -> PI + MEROACYL-AMP + ACP  (cytosol)
   Genes: fadD32 [Rv3801c]

454. R638
   HEXACOSANOYL-COA-CO2 + MEROACYL-AMP -> CO2 + C78-3-OXY-MYCOLATE-ENZ + COA + AMP  (cytosol)
   Genes: pks13 [Rv3800c]

455. R639
   NADPH + C78-3-OXY-MYCOLATE-ENZ -> C78MYCOLATE-ENZ  (cytosol)
   Genes: unknown gene

456. R640
   PPM + C78MYCOLATE-ENZ -> C78MYCOLATE-PP  (cytosol)
   Genes: Rv3802c

457. R641
   C78MYCOLATE-PP + TRE6P -> PPM + TREHALOSEMONOMYCOLATE-P  (cytosol)
   Genes: Rv1288 or Rv0519c or Rv0774c

458. LM
   0.2 AC3PIM2 + 3.6 PPM -> LM + 3.6 DPP  (cytosol)
   Genes: unknown gene

459. LAM
   4.5 ARAFDPP + 0.064 LM -> 4.5 DPP + LAM  (cytosol)
   Genes: embC [Rv3793]

460. R642
   TREHALOSEMONOMYCOLATE-P -> PI + TREHALOSEMONOMYCOLATE(CY)  (cytosol)
   Genes: Rv3400 or otsB1 [Rv2006]

461. TDM
   0.522 TREHALOSEMONOMYCOLATE(CY) -> 0.522 TRE + TREHALOSEDIMYCOLATE  (cytosol)
   Genes: fbpA [Rv3804c] and fbpB [Rv1886c] and fbpC [Rv0129c]

462. TMM
   0.48 TREHALOSEMONOMYCOLATE(CY) + 0.48 ATP -> 0.48 PI + TREHALOSEMONOMYCOLATE + 0.48 ADP  (cytosol)
   Genes: (Rv1273c and Rv1272c) or (irtA [Rv1348] and irtB [Rv1349]) or Rv0194 or bacA [Rv1819c] or Rv1747 or (Rv1687c and Rv1686c)

463. R628
   16 NADPH + CIS-DELTA-3-ENOYL-C22-ACYL-ACP + 8 MALACP -> 8 ACP + CIS-DELTA-19-ENOYL-C38-ACYL-ACP + 16 NADP + 8 CO2  (cytosol)
   Genes: (kasA [Rv2245] or kasB [Rv2246]) and (fabG1 [Rv1483] or fabG2 [Rv1350] or fabG3 [Rv2002] or fabG4 [Rv0242c] or Rv2766c) and (fcoT [Rv0098] or htdZ [Rv0130]) and inhA [Rv1484]

464. R629
   NADPH + CIS-DELTA-19-ENOYL-C38-ACYL-ACP + MALACP -> CO2 + NADP + CIS-DELTA-2-3,21-ENOYL-C40-ACYL-ACP + ACP  (cytosol)
   Genes: (kasA [Rv2245] or kasB [Rv2246]) and (fabG1 [Rv1483] or fabG2 [Rv1350] or fabG3 [Rv2002] or fabG4 [Rv0242c] or Rv2766c) and (fcoT [Rv0098] or htdZ [Rv0130]) and (echA10 [Rv1142c] or echA11 [Rv1141c])

465. R630
   16 NADPH + CIS-DELTA-2-3,21-ENOYL-C40-ACYL-ACP + 8 MALACP -> 8 ACP + CIS-DELTA-2-19,37-ENOYL-C56-ACYL-ACP + 16 NADP + 8 CO2  (cytosol)
   Genes: (kasA [Rv2245] or kasB [Rv2246]) and (fabG1 [Rv1483] or fabG2 [Rv1350] or fabG3 [Rv2002] or fabG4 [Rv0242c] or Rv2766c) and (fcoT [Rv0098] or htdZ [Rv0130]) and inhA [Rv1484]

466. R631
   CIS-DELTA-2-19,37-ENOYL-C56-ACYL-ACP + SAM -> SAH + CIS-DELTA-37-ENOYL-METHY-HYDROXY-C56-ACYL-ACP  (cytosol)
   Genes: mmaA4 [Rv0642c]

467. R632
   CIS-DELTA-37-ENOYL-METHY-HYDROXY-C56-ACYL-ACP + 2 SAM + 2 NADP -> CIS-METHOXY-MEROACYL-ACP + 2 SAH + 2 NADPH  (cytosol)
   Genes: mmaA3 [Rv0643c] and mmaA2 [Rv0644c]

468. R633
   CIS-DELTA-37-ENOYL-METHY-HYDROXY-C56-ACYL-ACP + SAM + 2 NADP -> SAH + 2 NADPH + CIS-KETO-MEROACYL-ACP  (cytosol)
   Genes: mmaA2 [Rv0644c]

469. R634
   CIS-DELTA-37-ENOYL-METHY-HYDROXY-C56-ACYL-ACP + SAM + NADP -> CIS-DELTA-37-ENOYL-DIMETHY-HYDROXY-C56-ACYL-ACP + NADPH + SAH  (cytosol)
   Genes: mmaA1 [Rv0645c]

470. R635
   CIS-DELTA-37-ENOYL-DIMETHY-HYDROXY-C56-ACYL-ACP + 2 SAM + 2 NADP -> 2 SAH + 2 NADPH + TRANS-METHOXY-MEROACYL-ACP  (cytosol)
   Genes: mmaA3 [Rv0643c] and cmaA2 [Rv0503c]

471. R636
   CIS-DELTA-37-ENOYL-DIMETHY-HYDROXY-C56-ACYL-ACP + SAM + 2 NADP -> SAH + 2 NADPH + TRANS-KETO-MEROACYL-ACP  (cytosol)
   Genes: cmaA2 [Rv0503c]

472. R645
   8 NADPH + 4 SMMALONYLCOA + ACYL-MAS -> 4 CO2 + MYCOCEROSOYL-MAS + 8 NADP + 4 COA  (cytosol)
   Genes: mas [Rv2940c]

473. R654
   PTC + 2 MYCOCEROSOYL-MAS -> DIM-CYTO + 2 MAS  (cytosol)
   Genes: papA5 [Rv2939]

474. DIM
   0.436 DIM-CYTO -> DIM  (cytosol)
   Genes: mmpL7 [Rv2942] and drrA [Rv2936] and drrB [Rv2937] and drrC [Rv2938]

475. R646
   MAS + HEXADECANOYL-COA -> HEXADECANOYL-MAS + COA  (cytosol)
   Genes: mas [Rv2940c]

476. R647
   HEXADECANOYL-MAS + 12 NADPH + 6 SMMALONYLCOA -> MAS + 6 CO2 + 5 COA + 12 NADP + PTHIOCERANOYL-COA  (cytosol)
   Genes: pks2 [Rv3825c]

477. R648
   HEXADECANOYL-MAS + 15 NADPH + 8 SMMALONYLCOA -> MAS + 8 CO2 + 15 NADP + 7 COA + HYDROXYPHTHIOCERANOYL-COA  (cytosol)
   Genes: pks2 [Rv3825c]

478. R660
   PHDIM-CYTO -> PHDIM  (cytosol)
   Genes: mmpL7 [Rv2942] and drrA [Rv2936] and drrB [Rv2937] and drrC [Rv2938]

479. R291
   PRPP + OROA -> PPi + OMP  (cytosol)
   Genes: pyrE [Rv0382c]

480. R292
   OMP -> CO2 + UMP  (cytosol)
   Genes: pyrF [Rv1385]

481. R312
   PRPP + URA -> PPi + UMP  (cytosol)
   Genes: upp [Rv3309c]

482. R313
   PRPP + GLN -> PPi + GLU + PRAM  (cytosol)
   Genes: purF [Rv0808]

483. R314
   ATP + PRAM + GLY -> PI + GAR + ADP  (cytosol)
   Genes: purD [Rv0772]

484. R334
   PRPP + GN -> PPi + GMP  (cytosol)
   Genes: hpt [Rv3624c]

485. R336
   PRPP + XAN -> PPi + XMP  (cytosol)
   Genes: unknown gene

486. R367
   PRPP + NAC -> PPi + NACN  (cytosol)
   Genes: pncB2 [Rv0573c]

487. R577
   PENTADECANOYL-COA + NAD + FAD + COA -> ACCOA + FADH2 + NADH + TRIDECANOYL-COA  (cytosol)
   Genes: (fadE1 [Rv0131c] or fadE2 [Rv0154c] or Rv0215c or fadE4 [Rv0231] or fadE5 [Rv0244c] or fadE6 [Rv0271c] or fadE7 [Rv0400c] or fadE9 [Rv0752c] or fadE10 [Rv0873] or fadE12 [Rv0972c] or fadE13 [Rv0975c] or mbtN [Rv1346] or fadE15 [Rv1467c] or fadE16 [Rv1679] or fadE18 [Rv1933c] or fadE17 [Rv1934c] or fadE20 [Rv2724c] or fadE21 [Rv2789c] or fadE22 [Rv3061c] or fadE24 [Rv3139] or fadE23 [Rv3140] or fadE25 [Rv3274c] or fadE26 [Rv3504] or fadE27 [Rv3505] or fadE29 [Rv3543c] or fadE28 [Rv3544c] or fadE30 [Rv3560c] or fadE31 [Rv3562] or fadE32 [Rv3563] or fadE33 [Rv3564] or fadE34 [Rv3573c] or fadE36 [Rv3761c] or fadE35 [Rv3797] or fadE8 [Rv0672] or fadE19 [Rv2500c]) and (echA1 [Rv0222] or echA2 [Rv0456c] or echA3 [Rv0632c] or echA4 [Rv0673] or echA5 [Rv0675] or echA7 [Rv0971c] or echA8 [Rv1070c] or echA9 [Rv1071c] or echA11 [Rv1141c] or echA10 [Rv1142c] or echA12 [Rv1472] or echA13 [Rv1935c] or echA14 [Rv2486] or echA15 [Rv2679] or echA16 [Rv2831] or echA17 [Rv3039c] or echA19 [Rv3516] or echA20 [Rv3550] or echA21 [Rv3774] or echA6 [Rv0905] or Rv3374 or echA18 [Rv3373]) and (fadB2 [Rv0468] or fadB3 [Rv1715] or fadB5 [Rv1912c] or fadB4 [Rv3141]) and (fadA2 [Rv0243] or fadA3 [Rv1074c] or fadA5 [Rv3546] or fadA6 [Rv3556c] or fadA4 [Rv1323] or Rv0859)

488. R419
   4 ACCOA -> 3 COA + PIMELOYL-COA  (cytosol)
   Genes: unknown gene

489. R495
   ACCOA + BIOTIN-CO2 -> MALCOA + 0.999 BIOT  (cytosol)
   Genes: accD3 [Rv0904c] or accD1 [Rv2502c] or accD2 [Rv0974c] or accD3 [Rv0904c] or accD4 [Rv3799c] or accD5 [Rv3280] or accD6 [Rv2247]

490. R615
   5 MALCOA + 20 NADPH + 5 SMMALONYLCOA + HEXANOYL-COA -> 10 CO2 + PENTA-METHYL-TRICONTANOYL + 20 NADP + 11 COA  (cytosol)
   Genes: pks12 [Rv2048c]

491. R616
   PENTA-METHYL-TRICONTANOYL + COA -> PENTA-METHYL-TRICONTANOYL-COA  (cytosol)
   Genes: pks12 [Rv2048c]

492. R617
   ATP + PENTA-METHYL-TRICONTANOYL-COA -> PHOSPHO-PENTA-METHYL-TRICONTANOYL-COA + ADP  (cytosol)
   Genes: unknown gene

493. MPD
   1.01 PHOSPHO-PENTA-METHYL-TRICONTANOYL-COA + 1.01 GDPMAN -> MPD + 1.01 GDP + 1.01 COA  (cytosol)
   Genes: unknown gene

494. R651
   DOCOSANOYL-COA + 5 NADPH + 2 SMMALONYLCOA + ATP + 3 MALCOA -> PPi + 5 CO2 + PHTHIODIOLONE-A + 5 NADP + AMP  (cytosol)
   Genes: ppsA [Rv2931] and ppsB [Rv2932] and ppsC [Rv2933] and ppsD [Rv2934] and ppsE [Rv2935]

495. R652
   PHTHIODIOLONE-A + NADPH -> PTT + NADP  (cytosol)
   Genes: Rv2951c

496. R653
   PTT + SAM -> SAH + PTC  (cytosol)
   Genes: Rv2952

497. R716
   ACCOA + GA1P <-> NAGA1P + COA  (cytosol)
   Genes: unknown gene

498. R717
   UTP + NAGA1P -> PPi + UDPNAG  (cytosol)
   Genes: glmU [Rv1018c]

499. R480
   UDPNAG + IP -> UDP + PI + NAG-INS  (cytosol)
   Genes: mshA [Rv0486]

500. R481
   NAG-INS -> NG-INS + AC  (cytosol)
   Genes: mshB [Rv1170]

501. R718
   UDPNAG + PEP <-> UDPNAGPEE  (cytosol)
   Genes: murA [Rv1315]

502. R719
   NADPH + UDPNAGPEE -> NADP + UDPNAM  (cytosol)
   Genes: murB [Rv0482]

503. R722
   NADPH + UDPNAM -> UDPNGM + NADP  (cytosol)
   Genes: Rv3818

504. R578
   FAD + NAD + COA + TRIDECANOYL-COA -> ACCOA + UNDECANOYL-COA + FADH2 + NADH  (cytosol)
   Genes: (fadE1 [Rv0131c] or fadE2 [Rv0154c] or Rv0215c or fadE4 [Rv0231] or fadE5 [Rv0244c] or fadE6 [Rv0271c] or fadE7 [Rv0400c] or fadE9 [Rv0752c] or fadE10 [Rv0873] or fadE12 [Rv0972c] or fadE13 [Rv0975c] or mbtN [Rv1346] or fadE15 [Rv1467c] or fadE16 [Rv1679] or fadE18 [Rv1933c] or fadE17 [Rv1934c] or fadE20 [Rv2724c] or fadE21 [Rv2789c] or fadE22 [Rv3061c] or fadE24 [Rv3139] or fadE23 [Rv3140] or fadE25 [Rv3274c] or fadE26 [Rv3504] or fadE27 [Rv3505] or fadE29 [Rv3543c] or fadE28 [Rv3544c] or fadE30 [Rv3560c] or fadE31 [Rv3562] or fadE32 [Rv3563] or fadE33 [Rv3564] or fadE34 [Rv3573c] or fadE36 [Rv3761c] or fadE35 [Rv3797] or fadE8 [Rv0672] or fadE19 [Rv2500c]) and (echA1 [Rv0222] or echA2 [Rv0456c] or echA3 [Rv0632c] or echA4 [Rv0673] or echA5 [Rv0675] or echA7 [Rv0971c] or echA8 [Rv1070c] or echA9 [Rv1071c] or echA11 [Rv1141c] or echA10 [Rv1142c] or echA12 [Rv1472] or echA13 [Rv1935c] or echA14 [Rv2486] or echA15 [Rv2679] or echA16 [Rv2831] or echA17 [Rv3039c] or echA19 [Rv3516] or echA20 [Rv3550] or echA21 [Rv3774] or echA6 [Rv0905] or Rv3374 or echA18 [Rv3373]) and (fadB2 [Rv0468] or fadB3 [Rv1715] or fadB5 [Rv1912c] or fadB4 [Rv3141]) and (fadA2 [Rv0243] or fadA3 [Rv1074c] or fadA5 [Rv3546] or fadA6 [Rv3556c] or fadA4 [Rv1323] or Rv0859)

505. R579
   NAD + UNDECANOYL-COA + FAD + COA -> ACCOA + FADH2 + NADH + NONANOYL-COA  (cytosol)
   Genes: (fadE1 [Rv0131c] or fadE2 [Rv0154c] or Rv0215c or fadE4 [Rv0231] or fadE5 [Rv0244c] or fadE6 [Rv0271c] or fadE7 [Rv0400c] or fadE9 [Rv0752c] or fadE10 [Rv0873] or fadE12 [Rv0972c] or fadE13 [Rv0975c] or mbtN [Rv1346] or fadE15 [Rv1467c] or fadE16 [Rv1679] or fadE18 [Rv1933c] or fadE17 [Rv1934c] or fadE20 [Rv2724c] or fadE21 [Rv2789c] or fadE22 [Rv3061c] or fadE24 [Rv3139] or fadE23 [Rv3140] or fadE25 [Rv3274c] or fadE26 [Rv3504] or fadE27 [Rv3505] or fadE29 [Rv3543c] or fadE28 [Rv3544c] or fadE30 [Rv3560c] or fadE31 [Rv3562] or fadE32 [Rv3563] or fadE33 [Rv3564] or fadE34 [Rv3573c] or fadE36 [Rv3761c] or fadE35 [Rv3797] or fadE8 [Rv0672] or fadE19 [Rv2500c]) and (echA1 [Rv0222] or echA2 [Rv0456c] or echA3 [Rv0632c] or echA4 [Rv0673] or echA5 [Rv0675] or echA7 [Rv0971c] or echA8 [Rv1070c] or echA9 [Rv1071c] or echA11 [Rv1141c] or echA10 [Rv1142c] or echA12 [Rv1472] or echA13 [Rv1935c] or echA14 [Rv2486] or echA15 [Rv2679] or echA16 [Rv2831] or echA17 [Rv3039c] or echA19 [Rv3516] or echA20 [Rv3550] or echA21 [Rv3774] or echA6 [Rv0905] or Rv3374 or echA18 [Rv3373]) and (fadB2 [Rv0468] or fadB3 [Rv1715] or fadB5 [Rv1912c] or fadB4 [Rv3141]) and (fadA2 [Rv0243] or fadA3 [Rv1074c] or fadA5 [Rv3546] or fadA6 [Rv3556c] or fadA4 [Rv1323] or Rv0859)

506. R580
   FAD + NAD + NONANOYL-COA + COA -> ACCOA + FADH2 + NADH + HEPTANOYL-COA  (cytosol)
   Genes: (fadE1 [Rv0131c] or fadE2 [Rv0154c] or Rv0215c or fadE4 [Rv0231] or fadE5 [Rv0244c] or fadE6 [Rv0271c] or fadE7 [Rv0400c] or fadE9 [Rv0752c] or fadE10 [Rv0873] or fadE12 [Rv0972c] or fadE13 [Rv0975c] or mbtN [Rv1346] or fadE15 [Rv1467c] or fadE16 [Rv1679] or fadE18 [Rv1933c] or fadE17 [Rv1934c] or fadE20 [Rv2724c] or fadE21 [Rv2789c] or fadE22 [Rv3061c] or fadE24 [Rv3139] or fadE23 [Rv3140] or fadE25 [Rv3274c] or fadE26 [Rv3504] or fadE27 [Rv3505] or fadE29 [Rv3543c] or fadE28 [Rv3544c] or fadE30 [Rv3560c] or fadE31 [Rv3562] or fadE32 [Rv3563] or fadE33 [Rv3564] or fadE34 [Rv3573c] or fadE36 [Rv3761c] or fadE35 [Rv3797] or fadE8 [Rv0672] or fadE19 [Rv2500c]) and (echA1 [Rv0222] or echA2 [Rv0456c] or echA3 [Rv0632c] or echA4 [Rv0673] or echA5 [Rv0675] or echA7 [Rv0971c] or echA8 [Rv1070c] or echA9 [Rv1071c] or echA11 [Rv1141c] or echA10 [Rv1142c] or echA12 [Rv1472] or echA13 [Rv1935c] or echA14 [Rv2486] or echA15 [Rv2679] or echA16 [Rv2831] or echA17 [Rv3039c] or echA19 [Rv3516] or echA20 [Rv3550] or echA21 [Rv3774] or echA6 [Rv0905] or Rv3374 or echA18 [Rv3373]) and (fadB2 [Rv0468] or fadB3 [Rv1715] or fadB5 [Rv1912c] or fadB4 [Rv3141]) and (fadA2 [Rv0243] or fadA3 [Rv1074c] or fadA5 [Rv3546] or fadA6 [Rv3556c] or fadA4 [Rv1323] or Rv0859)

507. R581
   FAD + NAD + HEPTANOYL-COA + COA -> ACCOA + FADH2 + NADH + PENTANOYL-COA  (cytosol)
   Genes: (fadE1 [Rv0131c] or fadE2 [Rv0154c] or Rv0215c or fadE4 [Rv0231] or fadE5 [Rv0244c] or fadE6 [Rv0271c] or fadE7 [Rv0400c] or fadE9 [Rv0752c] or fadE10 [Rv0873] or fadE12 [Rv0972c] or fadE13 [Rv0975c] or mbtN [Rv1346] or fadE15 [Rv1467c] or fadE16 [Rv1679] or fadE18 [Rv1933c] or fadE17 [Rv1934c] or fadE20 [Rv2724c] or fadE21 [Rv2789c] or fadE22 [Rv3061c] or fadE24 [Rv3139] or fadE23 [Rv3140] or fadE25 [Rv3274c] or fadE26 [Rv3504] or fadE27 [Rv3505] or fadE29 [Rv3543c] or fadE28 [Rv3544c] or fadE30 [Rv3560c] or fadE31 [Rv3562] or fadE32 [Rv3563] or fadE33 [Rv3564] or fadE34 [Rv3573c] or fadE36 [Rv3761c] or fadE35 [Rv3797] or fadE8 [Rv0672] or fadE19 [Rv2500c]) and (echA1 [Rv0222] or echA2 [Rv0456c] or echA3 [Rv0632c] or echA4 [Rv0673] or echA5 [Rv0675] or echA7 [Rv0971c] or echA8 [Rv1070c] or echA9 [Rv1071c] or echA11 [Rv1141c] or echA10 [Rv1142c] or echA12 [Rv1472] or echA13 [Rv1935c] or echA14 [Rv2486] or echA15 [Rv2679] or echA16 [Rv2831] or echA17 [Rv3039c] or echA19 [Rv3516] or echA20 [Rv3550] or echA21 [Rv3774] or echA6 [Rv0905] or Rv3374 or echA18 [Rv3373]) and (fadB2 [Rv0468] or fadB3 [Rv1715] or fadB5 [Rv1912c] or fadB4 [Rv3141]) and (fadA2 [Rv0243] or fadA3 [Rv1074c] or fadA5 [Rv3546] or fadA6 [Rv3556c] or fadA4 [Rv1323] or Rv0859)